Transport; Outer Membrane Porin in an organism or community that the file does not name
Subsystem of Result_Y_pestis_iPC815 (ankueken/SCC), a genome-scale metabolic model of an organism or community that the file does not name. It holds 122 reactions and 1 gene.

reaction | equation | compartment | EC | gene rule | PMID
PItex: phosphate transport via diffusion (extracellular to periplasm) | Phosphate [extracellular space] => Phosphate [periplasm] | several | - | YPO1222 | -
PItex_rev: phosphate transport via diffusion (extracellular to periplasm) | Phosphate [periplasm] => Phosphate [extracellular space] | several | - | YPO1222 | -
O2tex: oxygen transport via diffusion (extracellular to periplasm) | O2 [extracellular space] => O2 [periplasm] | several | - | YPO1222 | -
O2tex_rev: oxygen transport via diffusion (extracellular to periplasm) | O2 [periplasm] => O2 [extracellular space] | several | - | YPO1222 | -
Htex: proton transport via diffusion (extracellular to periplasm) | H+ [extracellular space] => H+ [periplasm] | several | - | YPO1222 | -
Htex_rev: proton transport via diffusion (extracellular to periplasm) | H+ [periplasm] => H+ [extracellular space] | several | - | YPO1222 | -
CO2tex: CO2 transport via diffusion (extracellular to periplasm) | CO2 [extracellular space] => CO2 [periplasm] | several | - | YPO1222 | -
CO2tex_rev: CO2 transport via diffusion (extracellular to periplasm) | CO2 [periplasm] => CO2 [extracellular space] | several | - | YPO1222 | -
NH4tex: ammonia transport via diffusion (extracellular to periplasm) | Ammonium [extracellular space] => Ammonium [periplasm] | several | - | YPO1222 | -
NH4tex_rev: ammonia transport via diffusion (extracellular to periplasm) | Ammonium [periplasm] => Ammonium [extracellular space] | several | - | YPO1222 | -
PROtex: L-proline transport via diffusion (extracellular to periplasm) | L-Proline [extracellular space] => L-Proline [periplasm] | several | - | YPO1222 | -
PROtex_rev: L-proline transport via diffusion (extracellular to periplasm) | L-Proline [periplasm] => L-Proline [extracellular space] | several | - | YPO1222 | -
GLYCtex: glycerol transport via diffusion (extracellular to periplasm) | Glycerol [extracellular space] => Glycerol [periplasm] | several | - | YPO1222 | -
GLYCtex_rev: glycerol transport via diffusion (extracellular to periplasm) | Glycerol [periplasm] => Glycerol [extracellular space] | several | - | YPO1222 | -
ASNtex: L-asparagine transport via diffusion (extracellular to periplasm) | L-Asparagine [extracellular space] => L-Asparagine [periplasm] | several | - | YPO1222 | -
ASNtex_rev: L-asparagine transport via diffusion (extracellular to periplasm) | L-Asparagine [periplasm] => L-Asparagine [extracellular space] | several | - | YPO1222 | -
AKGtex: alpha-ketoglutarate transport via diffusion (extracellular to periplasm) | 2-Oxoglutarate [extracellular space] => 2-Oxoglutarate [periplasm] | several | - | YPO1222 | -
AKGtex_rev: alpha-ketoglutarate transport via diffusion (extracellular to periplasm) | 2-Oxoglutarate [periplasm] => 2-Oxoglutarate [extracellular space] | several | - | YPO1222 | -
GLYALDtex: Glyceraldehyde transport via diffusion (extracellular to periplasm) | D-Glyceraldehyde [extracellular space] => D-Glyceraldehyde [periplasm] | several | - | YPO1222 | -
GLYALDtex_rev: Glyceraldehyde transport via diffusion (extracellular to periplasm) | D-Glyceraldehyde [periplasm] => D-Glyceraldehyde [extracellular space] | several | - | YPO1222 | -
ETOHtex: ethanol transport via diffusion (extracellular to periplasm) | Ethanol [extracellular space] => Ethanol [periplasm] | several | - | YPO1222 | -
ETOHtex_rev: ethanol transport via diffusion (extracellular to periplasm) | Ethanol [periplasm] => Ethanol [extracellular space] | several | - | YPO1222 | -
ARGtex: L-arginine transport via diffusion (extracellular to periplasm) | L-arginine [extracellular space] => L-arginine [periplasm] | several | - | YPO1222 | -
ARGtex_rev: L-arginine transport via diffusion (extracellular to periplasm) | L-arginine [periplasm] => L-arginine [extracellular space] | several | - | YPO1222 | -
GLUtex: L-glutamate transport via diffusion (extracellular to periplasm) | L-Glutamate [extracellular space] => L-Glutamate [periplasm] | several | - | YPO1222 | -
GLUtex_rev: L-glutamate transport via diffusion (extracellular to periplasm) | L-Glutamate [periplasm] => L-Glutamate [extracellular space] | several | - | YPO1222 | -
SERtex: L-serine transport via diffusion (extracellular to periplasm) | L-Serine [extracellular space] => L-Serine [periplasm] | several | - | YPO1222 | -
SERtex_rev: L-serine transport via diffusion (extracellular to periplasm) | L-Serine [periplasm] => L-Serine [extracellular space] | several | - | YPO1222 | -
G3PEtex: glycero-3-phosphoethanolamine transport via diffusion (extracellular to periplasm) | sn-Glycero-3-phosphoethanolamine [extracellular space] => sn-Glycero-3-phosphoethanolamine [periplasm] | several | - | YPO1222 | -
G3PEtex_rev: glycero-3-phosphoethanolamine transport via diffusion (extracellular to periplasm) | sn-Glycero-3-phosphoethanolamine [periplasm] => sn-Glycero-3-phosphoethanolamine [extracellular space] | several | - | YPO1222 | -
XTSNtex: xanthosine transport via diffusion (extracellular to periplasm) | Xanthosine [extracellular space] => Xanthosine [periplasm] | several | - | YPO1222 | -
XTSNtex_rev: xanthosine transport via diffusion (extracellular to periplasm) | Xanthosine [periplasm] => Xanthosine [extracellular space] | several | - | YPO1222 | -
VALtex: L-valine transport via diffusion (extracellular to periplasm) | L-Valine [extracellular space] => L-Valine [periplasm] | several | - | YPO1222 | -
VALtex_rev: L-valine transport via diffusion (extracellular to periplasm) | L-Valine [periplasm] => L-Valine [extracellular space] | several | - | YPO1222 | -
FORtex: formate transport via diffusion (extracellular to periplasm) | Formate [extracellular space] => Formate [periplasm] | several | - | YPO1222 | -
FORtex_rev: formate transport via diffusion (extracellular to periplasm) | Formate [periplasm] => Formate [extracellular space] | several | - | YPO1222 | -
CYStex: L-cysteine transport via diffusion (extracellular to periplasm) | L-Cysteine [extracellular space] => L-Cysteine [periplasm] | several | - | YPO1222 | -
CYStex_rev: L-cysteine transport via diffusion (extracellular to periplasm) | L-Cysteine [periplasm] => L-Cysteine [extracellular space] | several | - | YPO1222 | -
AGMtex: agmatine transport via diffusion (extracellular to periplasm) | agmatine [extracellular space] => agmatine [periplasm] | several | - | YPO1222 | -
AGMtex_rev: agmatine transport via diffusion (extracellular to periplasm) | agmatine [periplasm] => agmatine [extracellular space] | several | - | YPO1222 | -
URAtex: uracil transport via diffusion (extracellular to periplasm) | Uracil [extracellular space] => Uracil [periplasm] | several | - | YPO1222 | -
URAtex_rev: uracil transport via diffusion (extracellular to periplasm) | Uracil [periplasm] => Uracil [extracellular space] | several | - | YPO1222 | -
GLYC3Ptex: Glycerol-3-phosphate transport via diffusion (extracellular to periplasm) | Glycerol 3-phosphate [extracellular space] => Glycerol 3-phosphate [periplasm] | several | - | YPO1222 | -
GLYC3Ptex_rev: Glycerol-3-phosphate transport via diffusion (extracellular to periplasm) | Glycerol 3-phosphate [periplasm] => Glycerol 3-phosphate [extracellular space] | several | - | YPO1222 | -
D__LACtex: D-lactate transport via diffusion (extracellular to periplasm) | D-Lactate [extracellular space] => D-Lactate [periplasm] | several | - | YPO1222 | -
D__LACtex_rev: D-lactate transport via diffusion (extracellular to periplasm) | D-Lactate [periplasm] => D-Lactate [extracellular space] | several | - | YPO1222 | -
XANtex: xanthine transport via diffusion (extracellular to periplasm) | Xanthine [extracellular space] => Xanthine [periplasm] | several | - | YPO1222 | -
XANtex_rev: xanthine transport via diffusion (extracellular to periplasm) | Xanthine [periplasm] => Xanthine [extracellular space] | several | - | YPO1222 | -
GLCtex: glucose transport via diffusion (extracellular to periplasm) | D-Glucose [extracellular space] => D-Glucose [periplasm] | several | - | YPO1222 | -
GLCtex_rev: glucose transport via diffusion (extracellular to periplasm) | D-Glucose [periplasm] => D-Glucose [extracellular space] | several | - | YPO1222 | -
DHAtex: Dihydroxyacetone transport via diffusion (extracellular to periplasm) | Dihydroxyacetone [extracellular space] => Dihydroxyacetone [periplasm] | several | - | YPO1222 | -
DHAtex_rev: Dihydroxyacetone transport via diffusion (extracellular to periplasm) | Dihydroxyacetone [periplasm] => Dihydroxyacetone [extracellular space] | several | - | YPO1222 | -
ACALDtex: acetaldehyde transport via diffusion (extracellular to periplasm) | acetaldehyde [extracellular space] => acetaldehyde [periplasm] | several | - | YPO1222 | -
ACALDtex_rev: acetaldehyde transport via diffusion (extracellular to periplasm) | acetaldehyde [periplasm] => acetaldehyde [extracellular space] | several | - | YPO1222 | -
GALtex: D-galactose transport via diffusion (extracellular to periplasm) | D-Galactose [extracellular space] => D-Galactose [periplasm] | several | - | YPO1222 | -
GALtex_rev: D-galactose transport via diffusion (extracellular to periplasm) | D-Galactose [periplasm] => D-Galactose [extracellular space] | several | - | YPO1222 | -
ADEtex: adenine transport via diffusion (extracellular to periplasm) | Adenine [extracellular space] => Adenine [periplasm] | several | - | YPO1222 | -
ADEtex_rev: adenine transport via diffusion (extracellular to periplasm) | Adenine [periplasm] => Adenine [extracellular space] | several | - | YPO1222 | -
4PEPTtex: LalaDgluMdapDala (pentapeptide) transport via diffusion (extracellular to periplasm) | L-alanine-D-glutamate-meso-2;6-diaminoheptanedioate-D-alanine [extracellular space] => L-alanine-D-glutamate-meso-2;6-diaminoheptanedioate-D-alanine [periplasm] | several | - | YPO1222 | -
4PEPTtex_rev: LalaDgluMdapDala (pentapeptide) transport via diffusion (extracellular to periplasm) | L-alanine-D-glutamate-meso-2;6-diaminoheptanedioate-D-alanine [periplasm] => L-alanine-D-glutamate-meso-2;6-diaminoheptanedioate-D-alanine [extracellular space] | several | - | YPO1222 | -
GTHRDtex: glutathione transport via diffusion (extracellular to periplasm) | (reduced) Glutathione [extracellular space] => (reduced) Glutathione [periplasm] | several | - | YPO1222 | -
GTHRDtex_rev: glutathione transport via diffusion (extracellular to periplasm) | (reduced) Glutathione [periplasm] => (reduced) Glutathione [extracellular space] | several | - | YPO1222 | -
GLYtex: Glycine transport via diffusion (extracellular to periplasm) | Glycine [extracellular space] => Glycine [periplasm] | several | - | YPO1222 | -
GLYtex_rev: Glycine transport via diffusion (extracellular to periplasm) | Glycine [periplasm] => Glycine [extracellular space] | several | - | YPO1222 | -
CITtex: citrate transport via diffusion (extracellular to periplasm) | Citrate [extracellular space] => Citrate [periplasm] | several | - | YPO1222 | -
CITtex_rev: citrate transport via diffusion (extracellular to periplasm) | Citrate [periplasm] => Citrate [extracellular space] | several | - | YPO1222 | -
ORNtex: ornithine transport via diffusion (extracellular to periplasm) | Ornithine [extracellular space] => Ornithine [periplasm] | several | - | YPO1222 | -
ORNtex_rev: ornithine transport via diffusion (extracellular to periplasm) | Ornithine [periplasm] => Ornithine [extracellular space] | several | - | YPO1222 | -
PYRtex: pyruvate transport via diffusion (extracellular to periplasm) | pyruvate [extracellular space] => pyruvate [periplasm] | several | - | YPO1222 | -
PYRtex_rev: pyruvate transport via diffusion (extracellular to periplasm) | pyruvate [periplasm] => pyruvate [extracellular space] | several | - | YPO1222 | -
FE2tex: iron (II) transport via diffusion (extracellular to periplasm) | Fe2+ [extracellular space] => Fe2+ [periplasm] | several | - | YPO1222 | -
FE2tex_rev: iron (II) transport via diffusion (extracellular to periplasm) | Fe2+ [periplasm] => Fe2+ [extracellular space] | several | - | YPO1222 | -
ASPtex: L-aspartate transport via diffusion (extracellular to periplasm) | L-Aspartate [extracellular space] => L-Aspartate [periplasm] | several | - | YPO1222 | -
ASPtex_rev: L-aspartate transport via diffusion (extracellular to periplasm) | L-Aspartate [periplasm] => L-Aspartate [extracellular space] | several | - | YPO1222 | -
PNTOtex: Pantothenate transport via diffusion (extracellular to periplasm) | (R)-Pantothenate [extracellular space] => (R)-Pantothenate [periplasm] | several | - | YPO1222 | -
PNTOtex_rev: Pantothenate transport via diffusion (extracellular to periplasm) | (R)-Pantothenate [periplasm] => (R)-Pantothenate [extracellular space] | several | - | YPO1222 | -
INDOLEtex: Indole transport via diffusion (extracellular to periplasm) | Indole [extracellular space] => Indole [periplasm] | several | - | YPO1222 | -
INDOLEtex_rev: Indole transport via diffusion (extracellular to periplasm) | Indole [periplasm] => Indole [extracellular space] | several | - | YPO1222 | -
G3PGtex: glycerophoglycerol transport via diffusion (extracellular to periplasm) | Glycerophosphoglycerol [extracellular space] => Glycerophosphoglycerol [periplasm] | several | - | YPO1222 | -
G3PGtex_rev: glycerophoglycerol transport via diffusion (extracellular to periplasm) | Glycerophosphoglycerol [periplasm] => Glycerophosphoglycerol [extracellular space] | several | - | YPO1222 | -
ACtex: Acetate transport via diffusion (extracellular to periplasm) | Acetate [extracellular space] => Acetate [periplasm] | several | - | YPO1222 | -
ACtex_rev: Acetate transport via diffusion (extracellular to periplasm) | Acetate [periplasm] => Acetate [extracellular space] | several | - | YPO1222 | -
ACSERtex: O-Acetyl-L-serine transport via diffusion (extracellular to periplasm) | O-Acetyl-L-serine [extracellular space] => O-Acetyl-L-serine [periplasm] | several | - | YPO1222 | -
ACSERtex_rev: O-Acetyl-L-serine transport via diffusion (extracellular to periplasm) | O-Acetyl-L-serine [periplasm] => O-Acetyl-L-serine [extracellular space] | several | - | YPO1222 | -
CYTDtex: cytidine transport via diffusion (extracellular to periplasm) | Cytidine [extracellular space] => Cytidine [periplasm] | several | - | YPO1222 | -
CYTDtex_rev: cytidine transport via diffusion (extracellular to periplasm) | Cytidine [periplasm] => Cytidine [extracellular space] | several | - | YPO1222 | -
HOMtex: L-homoserine transport via diffusion (extracellular to periplasm) | L-Homoserine [extracellular space] => L-Homoserine [periplasm] | several | - | YPO1222 | -
HOMtex_rev: L-homoserine transport via diffusion (extracellular to periplasm) | L-Homoserine [periplasm] => L-Homoserine [extracellular space] | several | - | YPO1222 | -
ILEtex: L-isoleucine transport via diffusion (extracellular to periplasm) | L-Isoleucine [extracellular space] => L-Isoleucine [periplasm] | several | - | YPO1222 | -
ILEtex_rev: L-isoleucine transport via diffusion (extracellular to periplasm) | L-Isoleucine [periplasm] => L-Isoleucine [extracellular space] | several | - | YPO1222 | -
LYStex: L-lysine transport via diffusion (extracellular to periplasm) | L-Lysine [extracellular space] => L-Lysine [periplasm] | several | - | YPO1222 | -
LYStex_rev: L-lysine transport via diffusion (extracellular to periplasm) | L-Lysine [periplasm] => L-Lysine [extracellular space] | several | - | YPO1222 | -
THRtex: L-threonine transport via diffusion (extracellular to periplasm) | L-Threonine [extracellular space] => L-Threonine [periplasm] | several | - | YPO1222 | -
THRtex_rev: L-threonine transport via diffusion (extracellular to periplasm) | L-Threonine [periplasm] => L-Threonine [extracellular space] | several | - | YPO1222 | -
L__LACtex: L-lactate transport via diffusion (extracellular to periplasm) | L-Lactate [extracellular space] => L-Lactate [periplasm] | several | - | YPO1222 | -
L__LACtex_rev: L-lactate transport via diffusion (extracellular to periplasm) | L-Lactate [periplasm] => L-Lactate [extracellular space] | several | - | YPO1222 | -
LCTStex: Lactose transport via diffusion (extracellular to periplasm) | Lactose [extracellular space] => Lactose [periplasm] | several | - | YPO1222 | -
LCTStex_rev: Lactose transport via diffusion (extracellular to periplasm) | Lactose [periplasm] => Lactose [extracellular space] | several | - | YPO1222 | -
FUMtex: Fumarate transport via diffusion (extracellular to periplasm) | Fumarate [extracellular space] => Fumarate [periplasm] | several | - | YPO1222 | -
FUMtex_rev: Fumarate transport via diffusion (extracellular to periplasm) | Fumarate [periplasm] => Fumarate [extracellular space] | several | - | YPO1222 | -
ANHGMtex: GlcNAc-anhMurNAc transport via diffusion (extracellular to periplasm) | N-Acetyl-D-glucosamine(anhydrous)N-Acetylmuramic acid [extracellular space] => N-Acetyl-D-glucosamine(anhydrous)N-Acetylmuramic acid [periplasm] | several | - | YPO1222 | -
ANHGMtex_rev: GlcNAc-anhMurNAc transport via diffusion (extracellular to periplasm) | N-Acetyl-D-glucosamine(anhydrous)N-Acetylmuramic acid [periplasm] => N-Acetyl-D-glucosamine(anhydrous)N-Acetylmuramic acid [extracellular space] | several | - | YPO1222 | -
TYRtex: L-tyrosine transport via diffusion (extracellular to periplasm) | L-Tyrosine [extracellular space] => L-Tyrosine [periplasm] | several | - | YPO1222 | -
TYRtex_rev: L-tyrosine transport via diffusion (extracellular to periplasm) | L-Tyrosine [periplasm] => L-Tyrosine [extracellular space] | several | - | YPO1222 | -
PHEtex: L-phenylalanine transport via diffusion (extracellular to periplasm) | L-Phenylalanine [extracellular space] => L-Phenylalanine [periplasm] | several | - | YPO1222 | -
PHEtex_rev: L-phenylalanine transport via diffusion (extracellular to periplasm) | L-Phenylalanine [periplasm] => L-Phenylalanine [extracellular space] | several | - | YPO1222 | -
TRPtex: L-tryptophan transport via diffusion (extracellular to periplasm) | L-Tryptophan [extracellular space] => L-Tryptophan [periplasm] | several | - | YPO1222 | -
TRPtex_rev: L-tryptophan transport via diffusion (extracellular to periplasm) | L-Tryptophan [periplasm] => L-Tryptophan [extracellular space] | several | - | YPO1222 | -
LEUtex: L-leucine transport via diffusion (extracellular to periplasm) | L-Leucine [extracellular space] => L-Leucine [periplasm] | several | - | YPO1222 | -
LEUtex_rev: L-leucine transport via diffusion (extracellular to periplasm) | L-Leucine [periplasm] => L-Leucine [extracellular space] | several | - | YPO1222 | -
DALAtex: D-Alanine transport via diffusion (extracellular to periplasm) | D-Alanine [extracellular space] => D-Alanine [periplasm] | several | - | YPO1222 | -
DALAtex_rev: D-Alanine transport via diffusion (extracellular to periplasm) | D-Alanine [periplasm] => D-Alanine [extracellular space] | several | - | YPO1222 | -
METtex: L-methionine transport via diffusion (extracellular to periplasm) | L-Methionine [extracellular space] => L-Methionine [periplasm] | several | - | YPO1222 | -
METtex_rev: L-methionine transport via diffusion (extracellular to periplasm) | L-Methionine [periplasm] => L-Methionine [extracellular space] | several | - | YPO1222 | -
SO4tex: sulfate transport via diffusion (extracellular to periplasm) | Sulfate [extracellular space] => Sulfate [periplasm] | several | - | YPO1222 | -
SO4tex_rev: sulfate transport via diffusion (extracellular to periplasm) | Sulfate [periplasm] => Sulfate [extracellular space] | several | - | YPO1222 | -
H2Stex: h2s transport via diffusion (extracellular to periplasm) | Hydrogen sulfide [extracellular space] => Hydrogen sulfide [periplasm] | several | - | YPO1222 | -
H2Stex_rev: h2s transport via diffusion (extracellular to periplasm) | Hydrogen sulfide [periplasm] => Hydrogen sulfide [extracellular space] | several | - | YPO1222 | -
HYXNtex: Hypoxanthine transport via diffusion (extracellular to periplasm) | Hypoxanthine [extracellular space] => Hypoxanthine [periplasm] | several | - | YPO1222 | -
HYXNtex_rev: Hypoxanthine transport via diffusion (extracellular to periplasm) | Hypoxanthine [periplasm] => Hypoxanthine [extracellular space] | several | - | YPO1222 | -
SUCCtex: succinate transport via diffusion (extracellular to periplasm) | Succinate [extracellular space] => Succinate [periplasm] | several | - | YPO1222 | -
SUCCtex_rev: succinate transport via diffusion (extracellular to periplasm) | Succinate [periplasm] => Succinate [extracellular space] | several | - | YPO1222 | -